Glycine and Serine Metabolism in Clostridium lentocellum DSM 5427
Subsystem of EMBL GEMs Clostridium lentocellum DSM 5427, a genome-scale metabolic model of Clostridium lentocellum DSM 5427. It holds 9 reactions and 13 genes.
The model file names no subsystems; reactions are grouped by the subsystem or pathway that their identifiers have in BiGG, VMH, KEGG or MetaCyc, so a group may be only a fragment of its pathway.

- L-Alanine + Glyoxylate <=> Glycine + Pyruvate in the cytosol. Alanine glyoxylate aminotransferase  irreversible (EC 2.6.1.44), no gene assigned.
- L-Serine + 5,6,7,8-Tetrahydrofolate <=> Glycine + H2O + 5,10-Methylenetetrahydrofolate in the cytosol. Glycine hydroxymethyltransferase, reversible (EC 2.1.2.1), encoded by WP_013656295.1.
- Nicotinamide adenine dinucleotide phosphate + D-Serine <=> 2-Aminomalonate semialdehyde + H+ + Nicotinamide adenine dinucleotide phosphate - reduced in the cytosol. D-serine dehydrogenase, encoded by WP_013656305.1 or WP_013659124.1.
- Nicotinamide adenine dinucleotide phosphate + L-Serine <=> 2-Aminomalonate semialdehyde + H+ + Nicotinamide adenine dinucleotide phosphate - reduced in the cytosol. L-serine dehydrogenase (EC 1.1.1.276), encoded by WP_013656305.1 or WP_013659124.1.
- ATP + (R)-Glycerate => D-Glycerate 2-phosphate + ADP + H+ in the cytosol. Glycerate kinase (EC 2.7.1.31), encoded by WP_013655309.1.
- 3-Phospho-D-glycerate + Nicotinamide adenine dinucleotide => 3-Phosphohydroxypyruvate + H+ + Nicotinamide adenine dinucleotide - reduced in the cytosol. Phosphoglycerate dehydrogenase (EC 1.1.1.95), encoded by WP_013657091.1.
- 3-Phosphohydroxypyruvate + L-Glutamate => 2-Oxoglutarate + O-Phospho-L-serine in the cytosol. Phosphoserine transaminase (EC 2.6.1.52), encoded by WP_041712959.1.
- H2O + O-Phospho-L-serine => Phosphate + L-Serine in the cytosol. Phosphoserine phosphatase (L-serine) (EC 3.1.3.3), encoded by WP_013655446.1 or WP_013656606.1 or WP_013657076.1 or WP_013658908.1.
- L-Serine => Ammonium + Pyruvate in the cytosol. L-serine deaminase (EC 4.3.1.19), encoded by WP_013656279.1 or (WP_013657655.1 and WP_013657656.1).

Genes: WP_013656305.1, WP_013659124.1, WP_013656295.1, WP_013655309.1, WP_013657091.1, WP_041712959.1, WP_013655446.1, WP_013656606.1, WP_013657076.1, WP_013658908.1, WP_013656279.1, WP_013657655.1, WP_013657656.1